KBase model GCF_000023465.1, a genome-scale metabolic model of Zunongwangia profunda SM-A87: subsystems with one or two reactions
The model file names no subsystems; reactions are grouped by the subsystem or pathway that their identifiers have in BiGG, VMH, KEGG or MetaCyc, so a group may be only a fragment of its pathway.

Biosynthesis of siderophore group nonribosomal peptides
- H2O + Isochorismate => Pyruvate + 2,3-Dihydroxy-2,3-dihydrobenzoate in the cytosol. Isochorismate pyruvate-hydrolase (EC 3.3.2.1), encoded by ZPR_RS13825.

Benzoate degradation
- NADP + (S)-3-Hydroxybutyryl-CoA <=> NADPH + H+ + Acetoacetyl-CoA in the cytosol. (S)-3-Hydroxybutanoyl-CoA:NADP+ oxidoreductase (EC 1.1.1.157), encoded by ZPR_RS15310 and ZPR_RS14415.
- H+ + 4-Carboxymuconolactone => CO2 + 3-oxoadipate-enol-lactone in the cytosol. 4-Carboxymuconolactone carboxy-lyase (EC 4.1.1.44), encoded by ZPR_RS03565 and ZPR_RS06200.

Cysteine Metabolism
- H2O + ATP + GTP + Sulfate <=> Phosphate + PPi + GDP + H+ + APS in the cytosol. Sulfate adenyltransferase, encoded by cysN and cysD.
- H2S2O3 + O-Acetyl-L-serine + trdrd => Acetate + H+ + Sulfite + L-Cysteine + trdox in the cytosol. O3-acetyl-L-serine:thiosulfate 2-amino-2-carboxyethyltransferase (reducing, L-cysteine-forming) (EC 2.5.1.47, 2.5.1.49), encoded by cysM.

Alternate Carbon Metabolism
- H2O + LACT <=> D-Glucose + Galactose in the cytosol. Lactose galactohydrolase (EC 3.2.1.108, 3.2.1.23), encoded by ZPR_RS16570 and ZPR_RS13925 and ZPR_RS04815 and ZPR_RS19705 and ZPR_RS04380 and ZPR_RS07310 and ZPR_RS11830 and ZPR_RS06630 and ZPR_RS20495.
- Acetyl-CoA + Maltose => CoA + Acetyl-maltose in the cytosol. Acetyl-CoA:maltose O-acetyltransferase (EC 2.3.1.79), encoded by ZPR_RS03850.

superpathway of (Kdo)2-lipid A biosynthesis
- D-Arabinose5-phosphate <=> D-Ribulose5-phosphate in the cytosol. D-arabinose-5-phosphate aldose-ketose-isomerase (EC 5.3.1.13), encoded by ZPR_RS05430.

(aminomethyl)phosphonate degradation
- H2O + PPi => 2 Phosphate + H+ in the cytosol. diphosphate phosphohydrolase (EC 3.6.1.1), encoded by ZPR_RS17985 and ZPR_RS17310.

Methionine Metabolism
- L-Serine + Homocysteine <=> H2O + Cystathionine in the cytosol. L-Serine hydro-lyase (adding homocysteine) (EC 4.2.1.22), encoded by ZPR_RS11140 and ZPR_RS05480.

Taurine and hypotaurine metabolism
- ATP + Acetate <=> ADP + Acetylphosphate in the cytosol. ATP:acetate phosphotransferase (EC 2.7.2.1, 2.7.2.15), encoded by ZPR_RS12040.
- Phosphate + Acetyl-CoA <=> CoA + Acetylphosphate in the cytosol. acetyl-CoA:phosphate acetyltransferase (EC 2.3.1.8), encoded by pta.

Transport, Vacuolar
- H2O [cytosol] => H2O [extracellular space]. H2Ot5, no gene assigned.
- L-Glutamate [extracellular space] + H+ [extracellular space] <=> L-Glutamate [cytosol] + H+ [cytosol]. GLUt2, encoded by ZPR_RS16110.

Purine and Pyrimidine Biosynthesis
- S-Dihydroorotate + Menaquinone 8 => Orotate + Menaquinol 8 in the cytosol. dihydroorotic acid (menaquinone-8) (EC 1.3.3.1), encoded by ZPR_RS04140.

Cyanoamino acid metabolism
- L-Glutamate + L-3-Cyanoalanine <=> H2O + gamma-Glutamyl-beta-cyanoalanine in the cytosol. (5-Glutamyl)-peptide:amino-acid 5-glutamyltransferase (EC 2.3.2.2), encoded by ggt and ggt.

Transport, Outer Membrane Porin
- Nicotinamide ribonucleotide [extracellular space] <=> Nicotinamide ribonucleotide [cytosol]. NMN permease, encoded by pnuC.
- K+ [extracellular space] <=> K+ [cytosol]. Potassium uptake (EC 1.A.1.-.-), encoded by ZPR_RS11690 and ZPR_RS09575 and ZPR_RS02930 and ZPR_RS10695 and ZPR_RS12370 and ZPR_RS14780.

glycerol degradation I
- Glycerol [cytosol] <=> Glycerol [extracellular space]. glycerol transport in/out via diffusion reversible, encoded by ZPR_RS03695.

catechol degradation to beta-ketoadipate
- Muconolactone <=> H+ + cis,cis-Muconate in the cytosol. 2,5-Dihydro-5-oxofuran-2-acetate lyase (decyclizing) (EC 5.5.1.1), encoded by ZPR_RS22295.

Sulfur metabolism
- APS + trdrd => AMP + H+ + Sulfite + trdox in the cytosol. AMP,sulfite:thioredoxin-disulfide oxidoreductase(adenosine-5'-phosphosulfate-forming) (EC 1.8.4.10), encoded by ZPR_RS17190.
- 3-phosphoadenylylsulfate + trdrd => Adenosine 3-5-bisphosphate + H+ + Sulfite + trdox in the cytosol. adenosine 3',5'-bisphosphate,sulfite:oxidized-thioredoxin oxidoreductase (3'-phosphoadenosine-5'-phosphosulfate -forming) (EC 1.8.4.8), encoded by ZPR_RS17190.

Ascorbate and aldarate metabolism
- O2 + L-Inositol => H2O + H+ + Glucuronate in the cytosol. myo-Inositol:oxygen oxidoreductase (EC 1.13.99.1), encoded by ZPR_RS04830.

Tyrosine metabolism
- 5-Carboxymethyl-2-hydroxymuconate <=> 5-Carboxy-2-oxohept-3-enedioate in the cytosol. 5-Carboxymethyl-2-hydroxymuconate delta2,delta4-2-oxo,delta3-isomerase (EC 5.3.3.10), encoded by ZPR_RS08270.

Transport, periplasmatic
- H+ [extracellular space] + Uridine [extracellular space] <=> H+ [cytosol] + Uridine [cytosol]. Uridine permease, encoded by ZPR_RS17340.

1,3-propanediol biosynthesis (engineered)
- D-Glucose [extracellular space] + H+ [extracellular space] <=> D-Glucose [cytosol] + H+ [cytosol]. D-glucose transport in via proton symport, encoded by ZPR_RS02475.

Lipoic acid metabolism
- ATP + Lipoate <=> PPi + Lipoyl-AMP in the cytosol. ATP:lipoate adenylyltransferase (EC 2.7.7.63), encoded by ZPR_RS04445.

superoxide radicals degradation
- 2 H+ + 2 O2- => O2 + H2O2 in the cytosol. Superoxide:superoxide oxidoreductase (EC 1.15.1.1), encoded by (ZPR_RS07065 and ZPR_RS01310) or ZPR_RS11570.

superpathway of chorismate metabolism
- H2O + GTP => Formate + H+ + 7,8-Dihydroneopterin 3'-triphosphate in the cytosol. GTP 7,8-8,9-dihydrolase (EC 3.5.4.16), encoded by folE and folE.
- 1-4-Dihydroxy-2-naphthoate + Farnesylfarnesylgeraniol => CO2 + PPi + 2-Demethylmenaquinol 8 in the cytosol. 1,4-dihydroxy-2-naphthoate octaprenyltransferase (EC 2.5.1.74), no gene assigned.

choline-O-sulfate degradation
- H2O + Choline sulfate => Sulfate + H+ + Choline in the cytosol. Choline sulfate sulfohydrolase (EC 3.1.6.6), encoded by ZPR_RS20755.

TCA cycle VII (acetate-producers)
- L-Malate + Ubiquinone-8 => Oxaloacetate + Ubiquinol-8 in the cytosol. FAD-dependent malate dehydrogenase (EC 1.1.5.4, 1.1.99.16), encoded by mqo.

rubber biosynthesis
- Isopentenyldiphosphate + Farnesyldiphosphate => PPi + H+ + trans,trans,cis-Geranylgeranyl diphosphate in the cytosol. Farnesyl diphosphate:Isopentenyl diphosphate farnesyl cistransferase (EC 2.5.1.-), encoded by ZPR_RS02975.

heterolactic fermentation
- NAD + 6-Phospho-D-gluconate <=> NADH + CO2 + D-Ribulose5-phosphate in the cytosol. rxn11040 (EC 1.1.1.343, 1.1.1.44), encoded by gndA.

ATP biosynthesis
- ADP [cytosol] + Phosphate [cytosol] + 4 H+ [extracellular space] <=> H2O [cytosol] + ATP [cytosol] + 3 H+ [cytosol]. F(1)-ATPase (EC 3.6.3.14, 7.1.2.2), encoded by atpG and atpD and atpA and ZPR_RS00295 and ZPR_RS21380.

adenosylcobalamin biosynthesis II (aerobic)
- S-Adenosyl-L-methionine + UroporphyrinogenIII <=> S-Adenosyl-homocysteine + H+ + Precorrin 1 in the cytosol. S-adenosyl-L-methionine:uroporphyrinogen-III C-methyltransferase (EC 2.1.1.107), encoded by cobA.
- S-Adenosyl-L-methionine + Precorrin 1 <=> S-Adenosyl-homocysteine + Precorrin 2 in the cytosol. S-adenosyl-L-methionine:precorrin-1 C-methyltransferase (EC 2.1.1.107), encoded by cobA.

Butanoate metabolism
- ATP + CoA + Acetoacetate => PPi + AMP + H+ + Acetoacetyl-CoA in the cytosol. Acetoacetate:CoA ligase (AMP-forming) (EC 6.2.1.16), encoded by ZPR_RS11735.

superpathway of methylglyoxal degradation
- D-Lactate + Ubiquinone-8 => Pyruvate + Ubiquinol-8 in the cytosol. D-lactate dehydrogenase (EC 1.1.-.-, 1.1.2.4, 1.1.5.-), encoded by ZPR_RS16125.

aerobic respiration I (cytochrome c)
- NADH + H+ + Ubiquinone-8 => NAD + Ubiquinol-8 in the cytosol. dihydronicotinamide adenine dinucleotide-coenzyme Q reductase (EC 1.6.5.2, 1.6.5.3, 1.6.5.9), encoded by (ZPR_RS16090 and ZPR_RS11525) or ZPR_RS13875.
- Succinate + Ubiquinone-8 <=> Fumarate + Ubiquinol-8 in the cytosol. fumarate reductase complex (i.e. FRD, involved in anaerobic respiration, repressed in aerobic respiration) (EC 1.3.5.1, 1.3.99.1), encoded by (ZPR_RS06485 and ZPR_RS01130) or (ZPR_RS06485 and ZPR_RS01135 and ZPR_RS01130 and ZPR_RS06490).

Synthesis and degradation of ketone bodies
- HMG-CoA <=> Acetyl-CoA + Acetoacetate in the cytosol. (S)-3-hydroxy-3-methylglutaryl-CoA acetoacetate-lyase (acetyl-CoA-forming) (EC 4.1.3.4), encoded by ZPR_RS04150.
- Succinyl-CoA + Acetoacetate <=> Succinate + Acetoacetyl-CoA in the cytosol. succinyl-CoA:acetoacetate CoA-transferase (EC 2.8.3.5), encoded by ZPR_RS00470 or ZPR_RS00460.

pyruvate to cytochrome bo oxidase electron transfer
- H2O + Pyruvate + Ubiquinone-8 => CO2 + Acetate + Ubiquinol-8 in the cytosol. pyruvic (cytochrome b1) dehydrogenase (EC 1.2.2.2, 1.2.5.1), encoded by ZPR_RS07860.

long-chain fatty acid activation
- ATP + CoA + ocdca => PPi + AMP + H+ + strcoa in the cytosol. acyl-coenzyme A ligase (EC 6.2.1.3), encoded by ZPR_RS11735.
- ATP + CoA + Myristic acid => PPi + AMP + H+ + Myristoyl-CoA in the cytosol. acyl-coenzyme A ligase (EC 6.2.1.3), encoded by ZPR_RS11735.

Valine, leucine, and isoleucine metabolism
- NAD + 3-Hydroxyisobutyrate <=> NADH + H+ + 3-Oxo-2-methylpropanoate in the cytosol. 3-Hydroxy-2-methylpropanoate:NAD+ oxidoreductase (EC 1.1.1.31), encoded by ZPR_RS11725.
- NAD + 2-Isopropylmalate => NADH + CO2 + 4MOP in the cytosol. 3-isopropylmalate dehydrogenase, no gene assigned.

Carbon fixation pathways in prokaryotes
- Fumarate + FADH2 => FAD + Succinate + H+ in the cytosol. Succinate:(acceptor) oxidoreductase (EC 1.3.99.1), encoded by ZPR_RS06485 and ZPR_RS01135 and ZPR_RS01130 and ZPR_RS06490.

superpathway of cytosolic glycolysis (plants), pyruvate dehydrogenase and TCA cycle
- NAD + CoA + 2-Oxoglutarate <=> NADH + CO2 + Succinyl-CoA in the cytosol. 2-Oxoglutarate dehydrogenase complex (EC 1.2.1.M9, 1.2.4.2, 1.8.1.4), encoded by ZPR_RS21565 or (lpdA and lpdA) or odhB.

Channel-type facilitator
- H+ [extracellular space] + K+ [cytosol] <=> H+ [cytosol] + K+ [extracellular space]. potassium transport out via proton antiport (EC 2.A.37.-.-), encoded by ZPR_RS04090 or (ZPR_RS06510 and ZPR_RS04505) or ZPR_RS20410 or (trkA and ZPR_RS06505 and ZPR_RS04085).

trehalose biosynthesis I
- UDP-glucose + D-glucose-6-phosphate <=> UDP + Trehalose 6-phosphate in the cytosol. UDPglucose:D-glucose-6-phosphate 1-alpha-D-glucosyltransferase (EC 2.4.1.15), encoded by ZPR_RS11680.

Nucleotide Metabolism
- AMP + Triphosphate <=> ADP + PPi in the cytosol. adenylate kinase (Inorganic triphosphate), encoded by ZPR_RS18470.

Aminobenzoate degradation
- H2O + 4-Nitrophenyl phosphate => Phosphate + PNP in the cytosol. 4-Nitrophenyl phosphate phosphohydrolase (EC 3.1.3.1, 3.1.3.2, 3.1.3.41), encoded by ZPR_RS15120 and pafA and ZPR_RS09315 and ZPR_RS09320.

superpathway of histidine, purine, and pyrimidine biosynthesis
- S-Dihydroorotate + Ubiquinone-8 => Orotate + Ubiquinol-8 in the cytosol. (S)-dihydroorotate:quinone oxidoreductase (EC 1.3.3.1, 1.3.5.2), encoded by ZPR_RS04140.

sedoheptulose bisphosphate bypass
- ATP + Sedoheptulose7-phosphate <=> ADP + H+ + Sedoheptulose 1,7-bisphosphate in the cytosol. ATP:Sedoheptulose 7-phosphate 1-phosphotransferase (EC 2.7.1.11), encoded by pfkA and pfkA and ZPR_RS16120.

pentose phosphate pathway (oxidative branch) I
- NADP + D-glucose-6-phosphate <=> NADPH + H+ + 6-phospho-D-glucono-1-5-lactone in the cytosol. D-glucose-6-phosphate:NADP+ 1-oxidoreductase (EC 1.1.1.363, 1.1.1.49), encoded by zwf.

Fatty acid activation
- ATP + CoA + octadecenoate => PPi + AMP + Octadecenoyl-CoA in the cytosol. fatty-acid--CoA ligase (octadecenoate), encoded by ZPR_RS11735.

Transport, extracellular
- Ca2+ [extracellular space] + H+ [cytosol] => Ca2+ [cytosol] + H+ [extracellular space]. calcium transport in/out via proton antiporter (EC 2.A.19.-.-), no gene assigned.

Fatty acid synthesis
- 16 NADPH + 15 H+ + Acetoacetyl-ACP + 7 Malonyl-acyl-carrierprotein- => 8 H2O + 16 NADP + 7 CO2 + 7 ACP + Octadecanoyl-ACP in the cytosol. Fatty acid biosynthesis (n-C18:0), no gene assigned.

Lipids
- 12 NADPH + Acetyl-CoA + 17 H+ + 6 Malonyl-CoA => 5 H2O + 12 NADP + 7 CoA + 6 CO2 + Myristic acid in the cytosol. b-ketoacyl synthetase (n-C14:0), no gene assigned.

L-lysine biosynthesis I
- Pyruvate + L-Aspartate4-semialdehyde => 2 H2O + H+ + Dihydrodipicolinate in the cytosol. L-Aspartate-4-semialdehyde hydro-lyase (adding pyruvate and cyclizing) (EC 4.2.1.52), no gene assigned.

Lipid A-core biosynthesis (E. coli K-12)
- 3 H+ + kdo2-lipid a + ADP-L-glycero-D-manno-heptose => ADP + heptosyl-kdo2-lipidA in the cytosol. heptosyltransferase I (LPS core synthesis) (EC 2.4.-.-), no gene assigned.
- ADP-L-glycero-D-manno-heptose + heptosyl-kdo2-lipidA => ADP + heptosyl-heptosyl-kdo2-lipidA in the cytosol. heptosyltransferase II (LPS core synthesis) (EC 2.-.-.-), no gene assigned.

Teichoic acid biosynthesis
- Isopentenyldiphosphate + all-trans-Hexaprenyl diphosphate => PPi + H+ + all-trans-Heptaprenyl diphosphate in the cytosol. trans-hexaprenyltranstransferase (EC 2.5.1.-, 2.5.1.30), no gene assigned.

Threonine and Lysine Metabolism
- NADPH + NH3 + 2 H+ + tetrahydrodipicolinate => NADP + meso-2,6-Diaminopimelate in the cytosol. diaminopimelate dehydrogenase, no gene assigned.